Cardiolipin Biosynthesis CL(18:1(9Z)/20:4(5Z,8Z,11Z,14Z)/16:1(9Z)/20:2(11Z,14Z)) (SMP0654425)

Organism: Rattus norvegicus
Category: Metabolite Pathway / Metabolic
Propagated by homology from SMP0215572

Summary:
Cardiolipin (CL) is an important component of the inner mitochondrial membrane where it constitutes about 20% of the total lipid composition. It is essential for the optimal function of numerous enzymes that are involved in mitochondrial energy metabolism (Wikipedia). Cardiolipin biosynthesis occurs mainly in the mitochondria, but there also exists an alternative synthesis route for CDP-diacylglycerol that takes place in the endoplasmic reticulum. This second route may supplement this pathway. All membrane-localized enzymes are coloured dark green in the image. First, dihydroxyacetone phosphate (or glycerone phosphate) from glycolysis is used by the cytosolic enzyme glycerol-3-phosphate dehydrogenase [NAD(+)] to synthesize sn-glycerol 3-phosphate. Second, the mitochondrial outer membrane enzyme glycerol-3-phosphate acyltransferase esterifies an acyl-group to the sn-1 position of sn-glycerol 3-phosphate to form 1-acyl-sn-glycerol 3-phosphate (lysophosphatidic acid or LPA). Third, the enzyme 1-acyl-sn-glycerol-3-phosphate acyltransferase converts LPA into phosphatidic acid (PA or 1,2-diacyl-sn-glycerol 3-phosphate) by esterifying an acyl-group to the sn-2 position of the glycerol backbone. PA is then transferred to the inner mitochondrial membrane to continue cardiolipin synthesis. Fourth, magnesium-dependent phosphatidate cytidylyltransferase catalyzes the conversion of PA into CDP-diacylglycerol. Fifth, CDP-diacylglycerol--glycerol-3-phosphate 3-phosphatidyltransferase synthesizes phosphatidylglycerophosphate (PGP). Sixth, phosphatidylglycerophosphatase and protein-tyrosine phosphatase dephosphorylates PGP to form phosphatidylglycerol (PG). Last, cardiolipin synthase catalyzes the synthesis of cardiolipin by transferring a phosphatidyl group from a second CDP-diacylglycerol to PG. It requires a divalent metal cation cofactor.

References:
PMID 15057822, PMID 22673903, PMID 15489334, PMID 15632090